Ascorbate and aldarate metabolism - Arthrobacter sp. 'calajunan' LS16
KEGG pathway arl00053
Organism: Arthrobacter sp. 'calajunan' LS16 (Prokaryotes > Bacteria > Actinomycetota > Arthrobacter)
The steps and any description are KEGG's general ones. This genome's genes are matched to them by orthology.
Only part of this genome's gene assignments is listed here.
Class: Metabolism > Carbohydrate metabolism

## Reactions
UDP-glucose => UDP-glucuronate. UDP-glucose + H2O + 2 NAD+ <=> UDP-glucuronate + 2 NADH + 2 H+ (R00286, EC 1.1.1.22). Catalysed by UDPglucose 6-dehydrogenase: AFL94_11925.
D-Glucuronolactone <=> D-Glucarate. D-Glucuronolactone + NAD+ + 2 H2O <=> D-Glucarate + NADH + H+ (R02957, EC 1.2.1.3). Catalysed by aldehyde dehydrogenase (NAD+): AFL94_00265, AFL94_15395, AFL94_15830.
2,5-Dioxopentanoate <=> 2-Oxoglutarate. 2,5-Dioxopentanoate + NADP+ + H2O <=> 2-Oxoglutarate + NADPH + H+ (R00264, EC 1.2.1.3). Catalysed by aldehyde dehydrogenase (NAD+): AFL94_00265, AFL94_15395, AFL94_15830.
